KBase model GCF_000972245.3: genome-scale metabolic model of Priestia filamentosa

The model has 1529 reactions, 1298 metabolites and 1198 genes. Metabolites by compartment: cytosol 1145, extracellular space 153.
The model file names no subsystems; reactions are grouped by the subsystem or pathway that their identifiers have in BiGG, VMH, KEGG or MetaCyc, so a group may be only a fragment of its pathway.

Subsystems (reactions, genes):
- Reactions with no subsystem: 277, 273
- Exchange and demand reactions: 155, 0
- Transport: 109, 150
- Glycerophospholipid metabolism: 100, 19
- Pyrimidine metabolism: 63, 50
- Purine metabolism: 60, 53
- Transport, Inner Membrane: 53, 74
- Porphyrin and chlorophyll metabolism: 37, 31
- Fatty acid biosynthesis: 35, 43
- Arginine and proline metabolism: 32, 47
- Glycine, serine and threonine metabolism: 27, 38
- Cysteine and methionine metabolism: 25, 25
- Valine, leucine and isoleucine degradation: 23, 27
- Glycolysis / Gluconeogenesis: 22, 44
- Pentose phosphate pathway: 21, 37
- Phenylalanine, tyrosine and tryptophan biosynthesis: 19, 21
- Alanine, aspartate and glutamate metabolism: 18, 33
- Fatty acid elongation: 17, 11
- Glyoxylate and dicarboxylate metabolism: 17, 29
- Pentose and glucuronate interconversions: 16, 24
- Folate biosynthesis: 15, 17
- Ubiquinone and other terpenoid-quinone biosynthesis: 15, 20
- Histidine metabolism: 15, 24
- Nicotinate and nicotinamide metabolism: 14, 15
- Terpenoid backbone biosynthesis: 13, 11
- Amino sugar and nucleotide sugar metabolism: 12, 13
- Citrate cycle (TCA cycle): 11, 11
- Pantothenate and CoA biosynthesis: 11, 11
- Inorganic Ion Transport and Metabolism: 10, 15
- Oxidative Phosphorylation: 10, 17
- Pyruvate metabolism: 9, 9
- Lysine biosynthesis: 9, 9
- Riboflavin metabolism: 9, 7
- Propanoate metabolism: 9, 10
- Valine, leucine and isoleucine biosynthesis: 9, 9
- Galactose metabolism: 9, 11
- Thiamine metabolism: 8, 8
- Peptidoglycan biosynthesis: 7, 6
- Tyrosine metabolism: 7, 7
- One carbon pool by folate: 7, 5
- Fructose and mannose metabolism: 7, 12
- Starch and sucrose metabolism: 6, 7
- Transport, extracellular: 6, 10
- Cofactor and Prosthetic Group Biosynthesis: 5, 9
- beta-Alanine metabolism: 5, 15
- Phenylalanine metabolism: 5, 8
- Vitamin B6 metabolism: 5, 8
- Nitrogen metabolism: 5, 8
- Glycerolipid metabolism: 5, 16
- Inositol phosphate metabolism: 5, 6
- Naphthalene degradation: 5, 5
- Butanoate metabolism: 5, 11
- Benzoate degradation: 4, 7
- Lysine degradation: 4, 7
- Methane metabolism: 4, 10
- Tryptophan metabolism: 4, 6
- Ascorbate and aldarate metabolism: 4, 3
- Streptomycin biosynthesis: 4, 9
- Sulfur metabolism: 4, 6
- Biotin metabolism: 4, 5
- Transport, Vacuolar: 3, 5
- Fatty Acid Degradation: 3, 11
- D-Alanine metabolism: 3, 2
- Alternate Carbon Metabolism: 3, 6
- Citric Acid Cycle: 3, 4
- D-Glutamine and D-glutamate metabolism: 3, 4
- Synthesis and degradation of ketone bodies: 3, 9
- Biosynthesis of siderophore group nonribosomal peptides: 2, 2
- glycerol-3-phosphate to cytochrome bo oxidase electron transfer: 2, 1
- Taurine and hypotaurine metabolism: 2, 2
- Phosphonate and phosphinate metabolism: 2, 2
- Carbon fixation in photosynthetic organisms: 2, 7
- Aminobenzoate degradation: 2, 5
- Transport, periplasmatic: 2, 5
- superpathway of chorismate metabolism: 2, 1
- Glutathione metabolism: 2, 9
- Carbohydrates and related molecules: 2, 5
- adenosylcobalamin biosynthesis II (aerobic): 2, 2
- aerobic respiration I (cytochrome c): 2, 8
- long-chain fatty acid activation: 2, 5
- Valine, leucine, and isoleucine metabolism: 2, 2
- S-adenosyl-L-methionine cycle I: 1, 1
- (aminomethyl)phosphonate degradation: 1, 1
- Methionine Metabolism: 1, 1
- Cysteine Metabolism: 1, 2
- Polycyclic aromatic hydrocarbon degradation: 1, 2
- spermine and spermidine degradation I: 1, 1
- Purine and Pyrimidine Biosynthesis: 1, 2
- poly(ribitol phosphate) wall teichoic acid biosynthesis I (B. subtilis): 1, 1
- Cyanoamino acid metabolism: 1, 4
- glycerol degradation I: 1, 1
- Butirosin and neomycin biosynthesis: 1, 1
- catechol degradation to beta-ketoadipate: 1, 1
- Teichoic acid biosynthesis: 1, 2
- superpathway of phospholipid biosynthesis I (bacteria): 1, 2
- Peptidoglycan Metabolism: 1, 3
- Lipoic acid metabolism: 1, 1
- superoxide radicals degradation: 1, 3
- TCA cycle VII (acetate-producers): 1, 1
- Dioxin degradation: 1, 2
- rubber biosynthesis: 1, 1
- Alanine and Aspartate Metabolism: 1, 1
- formaldehyde oxidation II (glutathione-dependent): 1, 1
- molybdenum cofactor biosynthesis: 1, 1
- heterolactic fermentation: 1, 3
- ATP biosynthesis: 1, 6
- acetoin degradation: 1, 4
- ophiobolin F biosynthesis: 1, 2
- enterobacterial common antigen biosynthesis: 1, 1
- L-carnitine degradation I: 1, 1
- Quinone Biosynthesis: 1, 2
- L-methionine salvage from L-homocysteine: 1, 1
- pyruvate to cytochrome bo oxidase electron transfer: 1, 1
- Methionine and cysteine metabolism: 1, 1
- Carbon fixation pathways in prokaryotes: 1, 3
- superpathway of cytosolic glycolysis (plants), pyruvate dehydrogenase and TCA cycle: 1, 2
- Channel-type facilitator: 1, 5
- Styrene degradation: 1, 2
- Inositol Metabolism: 1, 1
- Nucleotide Metabolism: 1, 1
- arsenic detoxification (mammals): 1, 2
- superpathway of histidine, purine, and pyrimidine biosynthesis: 1, 2
- Transport, Outer Membrane Porin: 1, 4
- sedoheptulose bisphosphate bypass: 1, 2
- pyruvate fermentation to ethanol II: 1, 1
- superpathway of purine nucleotides de novo biosynthesis II: 1, 1
- pentose phosphate pathway (oxidative branch) I: 1, 2
- Fatty acid activation: 1, 5
- L-lysine biosynthesis I: 1, 0
- Fatty acid synthesis: 1, 0

Biomass reaction GramPositiveBiomass auto biomass: 41.2914 ATP + 0.00793966 NAD + 0.00793966 NADP + 0.00793966 CoA + 0.00793966 FAD + 0.00793966 Pyridoxal phosphate + 0.00793966 S-Adenosyl-L-methionine + 0.261005 L-Glutamate + 0.00793966 Heme + 0.00793966 Mn2+ + 0.409331 Glycine + 0.00793966 Zn2+ + 0.267561 L-Alanine + 0.0424026 GTP + 0.323695 L-Lysine + 0.148326 L-Aspartate + 0.00793966 GSH + 0.00793966 Sulfate + 0.193398 L-Arginine + 0.0261242 CTP + 0.261005 L-Glutamine + 0.216753 L-Serine + 0.00793966 TPP + 0.00793966 Cu2+ + 0.113498 L-Methionine + 0.0282247 UTP + 0.00793966 Ca2+ + 0.0544956 L-Tryptophan + 0.176189 L-Phenylalanine + 41.257 H+ + 0.11104 L-Tyrosine + 0.056954 L-Cysteine + 0.00793966 Tetrahydrofolate + 0.00793966 Cl- + 0.34746 L-Leucine + 0.017067 dATP + 0.00793966 Putrescine + 0.0819482 L-Histidine + 0.161028 L-Proline + 0.148326 L-Asparagine + 0.00793966 Co2+ + 0.307716 L-Valine + 0.186842 L-Threonine + 0.00793966 Calomide + 0.00793966 10-Formyltetrahydrofolate + 0.00793966 K+ + 0.00793966 Riboflavin + 0.00981015 dGTP + 0.00793966 Mg + 0.00793966 Spermidine + 0.270429 L-Isoleucine + 0.00793966 5-Methyltetrahydrofolate + 0.00981015 dCTP + 0.017067 TTP + 0.00793966 Siroheme + 0.00180606 Bactoprenyl diphosphate + 0.00793966 Fe2+ + 0.00793966 fe3 + 0.00180606 tcam + 0.00793966 ACP + 0.00793966 2-Demethylmenaquinone 8 + 0.00793966 Menaquinone 8 + 0.00858713 phosphatidylethanolamine dioctadecanoyl + 0.00858713 Phosphatidylglycerol dioctadecanoyl + 0.00793966 Ubiquinone-8 + 0.00180606 Peptidoglycan polymer (n subunits) + 0.00180606 glycerol teichoic acid (n=45), linked, unsubstituted + 0.00180606 glycerol teichoic acid (n=45), linked, D-ala substituted + 0.00180606 glycerol teichoic acid (n=45), linked, glucose substituted + 0.00858713 Diisoheptadecanoylphosphatidylethanolamine + 0.00858713 Dianteisoheptadecanoylphosphatidylethanolamine + 0.00858713 Diisoheptadecanoylphosphatidylglycerol + 0.00858713 Dianteisoheptadecanoylphosphatidylglycerol + 0.00180606 Stearoyllipoteichoic acid (n=24), linked, unsubstituted + 0.00180606 Isoheptadecanoyllipoteichoic acid (n=24), linked, unsubstituted + 0.00180606 Anteisoheptadecanoyllipoteichoic acid (n=24), linked, unsubstituted + 0.00180606 Stearoyllipoteichoic acid (n=24), linked, glucose substituted + 0.00180606 Isoheptadecanoyllipoteichoic acid (n=24), linked, glucose substituted + 0.00180606 Anteisoheptadecanoyllipoteichoic acid (n=24), linked, glucose substituted + 0.00180606 Stearoyllipoteichoic acid (n=24), linked, N-acetyl-D-glucosamine + 0.00180606 Isoheptadecanoyllipoteichoic acid (n=24), linked, N-acetyl-D-glucosamine + 0.00180606 Anteisoheptadecanoyllipoteichoic acid (n=24), linked, N-acetyl-D-glucosamine + 0.00180606 Stearoyllipoteichoic acid (n=24), linked, D-alanine substituted + 0.00180606 Isoheptadecanoyllipoteichoic acid (n=24), linked, D-alanine substituted + 0.00180606 Anteisoheptadecanoyllipoteichoic acid (n=24), linked, D-alanine substituted + 0.00858713 Stearoylcardiolipin (B. subtilis) + 0.00858713 Isoheptadecanoylcardiolipin (B. subtilis) + 0.00858713 Anteisoheptadecanoylcardiolipin (B. subtilis) + Protein biosynthesis + DNA replication + RNA transcription => 45.354 H2O + 41.257 ADP + 41.2491 Phosphate + 0.184901 PPi + 0.00793966 Dimethylbenzimidazole + 0.00793966 Cobinamide + Biomass + 0.00793966 apo-ACP + 0.00722423 Peptidoglycan polymer (n-1 subunits)